SRR9274899.asm1 (Gibbons-Lab/2021_microbiome_course_data): Xenobiotic tolerance
Organism: an organism or community that the file does not name
11 reactions and 3 genes.
The model file names no subsystems; reactions are grouped by the subsystem or pathway that their identifiers have in BiGG, VMH, KEGG or MetaCyc, so a group may be only a fragment of its pathway.

1. TNT nitroreductase 4 Hydroxylamino 2 6 dinitrotoluene (TNTR1)
   H+ + 2 NADPH + 2 4 6 Trinitrotoluene => 4 Hydroxylamino 2 6 dinitrotoluene + H2O + 2 NADP+  (cytosol)
   Genes: k141_96_79

2. 2 4 6 dinitrotoluene meisenheimer dihydrideTNT derived hydroxylamines condensation (TNTHAC1)
   4 Hydroxylamino 2 6 dinitrotoluene + 2 4 6 trinitrotoluene Meisenheimer dihydride complex => N N bis 3 5 dinitrotolyl amine + H2O + Nitrite  (cytosol)
   Genes: none (spontaneous)

3. N N bis 3 5 dinitrotolyl  amine extrusion pump (DNTAep)
   N N bis 3 5 dinitrotolyl amine [cytosol] + H+ [periplasm] => N N bis 3 5 dinitrotolyl amine [extracellular space] + H+ [cytosol]
   Genes: k141_53_66 and k141_72_57

4. TNT nitroreductase 4 Hydroxylamino 2 6 dinitrotoluene (TNTR1x)
   H+ + 2 NADH + 2 4 6 Trinitrotoluene => 4 Hydroxylamino 2 6 dinitrotoluene + H2O + 2 NAD+  (cytosol)
   Genes: k141_96_79

5. TNT nitroreductase 2 Hydroxylamino 4 6 dinitrotoluene (TNTR2)
   H+ + 2 NADPH + 2 4 6 Trinitrotoluene => 2 Hydroxylamino 4 6 dinitrotoluene + H2O + 2 NADP+  (cytosol)
   Genes: k141_96_79

6. 2 4 6 dinitrotoluene meisenheimer dihydrideTNT derived hydroxylamines condensation (TNTHAC2)
   2 Hydroxylamino 4 6 dinitrotoluene + 2 4 6 trinitrotoluene Meisenheimer dihydride complex => N 2 methyl 3 5 dinitrophenyl 4 methyl 3 5 dinitroaniline + H2O + Nitrite  (cytosol)
   Genes: none (spontaneous)

7. N  2 methyl 3 5 dinitrophenyl  4 methyl 3 5 dinitroaniline extrusion pump (MDNTHAep)
   N 2 methyl 3 5 dinitrophenyl 4 methyl 3 5 dinitroaniline [cytosol] + H+ [periplasm] => N 2 methyl 3 5 dinitrophenyl 4 methyl 3 5 dinitroaniline [extracellular space] + H+ [cytosol]
   Genes: k141_53_66 and k141_72_57

8. TNT nitroreductase 2 Hydroxylamino 4 6 dinitrotoluene (TNTR2x)
   H+ + 2 NADH + 2 4 6 Trinitrotoluene => 2 Hydroxylamino 4 6 dinitrotoluene + H2O + 2 NAD+  (cytosol)
   Genes: k141_96_79

9. TNT nitroreductase Meisenheimer monohydride complex forming (TNTR3)
   H+ + NADPH + 2 2 4 6 Trinitrotoluene => NADP+ + 2 2 4 6 Trinitrotoluene Meisenheimer monohydride complex  (cytosol)

10. TNT nitroreductase Meisenheimer dihydride complex forming (TNTR4)
   H+ + NADPH + 2 2 4 6 Trinitrotoluene Meisenheimer monohydride complex => NADP+ + 2 2 4 6 trinitrotoluene Meisenheimer dihydride complex  (cytosol)

11. 2 4 6 trinitrotoluene extrusion pump (TNTep)
   H+ [periplasm] + 2 4 6 Trinitrotoluene [cytosol] => H+ [cytosol] + 2 4 6 Trinitrotoluene [extracellular space]
   Genes: k141_53_66 and k141_72_57